Pathway: Lysine biosynthesis - Streptomyces hygroscopicus subsp. jinggangensis 5008
KEGG pathway shy00300
Organism: Streptomyces hygroscopicus subsp. jinggangensis 5008 (Prokaryotes > Bacteria > Actinomycetota > Streptomyces)
The steps and any description are KEGG's general ones. This genome's genes are matched to them by orthology.
Class: Metabolism > Amino acid metabolism

Lysine biosynthesis, succinyl-DAP pathway, aspartate => lysine (module M00016, complete in this genome):
1) L-Aspartate => 4-Phospho-L-aspartate. ATP + L-Aspartate <=> ADP + 4-Phospho-L-aspartate (R00480, EC 2.7.2.4). Catalysed by aspartate kinase: SHJG_5410.
2) 4-Phospho-L-aspartate => L-Aspartate 4-semialdehyde. L-Aspartate 4-semialdehyde + Orthophosphate + NADP+ <=> 4-Phospho-L-aspartate + NADPH + H+ (R02291, EC 1.2.1.11). Catalysed by aspartate-semialdehyde dehydrogenase: SHJG_4142, SHJG_5411.
3) L-Aspartate 4-semialdehyde => (2S,4S)-4-Hydroxy-2,3,4,5-tetrahydrodipicolinate. L-Aspartate 4-semialdehyde + Pyruvate <=> (2S,4S)-4-Hydroxy-2,3,4,5-tetrahydrodipicolinate + H2O (R10147, EC 4.3.3.7). Catalysed by 4-hydroxy-tetrahydrodipicolinate synthase: SHJG_6831, SHJG_3363, SHJG_4012.
4) (2S,4S)-4-Hydroxy-2,3,4,5-tetrahydrodipicolinate => 2,3,4,5-Tetrahydrodipicolinate. 2,3,4,5-Tetrahydrodipicolinate + NAD+ + H2O <=> (2S,4S)-4-Hydroxy-2,3,4,5-tetrahydrodipicolinate + NADH + H+ (R04198, EC 1.17.1.8). Catalysed by 4-hydroxy-tetrahydrodipicolinate reductase: SHJG_6826. Alternatively: 2,3,4,5-Tetrahydrodipicolinate + NADP+ + H2O <=> (2S,4S)-4-Hydroxy-2,3,4,5-tetrahydrodipicolinate + NADPH + H+ (R04199, EC 1.17.1.8). Catalysed by 4-hydroxy-tetrahydrodipicolinate reductase: SHJG_6826.
5) 2,3,4,5-Tetrahydrodipicolinate => N-Succinyl-2-L-amino-6-oxoheptanedioate. Succinyl-CoA + 2,3,4,5-Tetrahydrodipicolinate + H2O <=> CoA + N-Succinyl-2-L-amino-6-oxoheptanedioate (R04365, EC 2.3.1.117). Catalysed by 2,3,4,5-tetrahydropyridine-2,6-dicarboxylate N-succinyltransferase: SHJG_3364.
6) N-Succinyl-2-L-amino-6-oxoheptanedioate <=> N-Succinyl-LL-2,6-diaminoheptanedioate. N-Succinyl-LL-2,6-diaminoheptanedioate + 2-Oxoglutarate <=> N-Succinyl-2-L-amino-6-oxoheptanedioate + L-Glutamate (R04475, EC 2.6.1.17). Catalysed by acetylornithine/N-succinyldiaminopimelate aminotransferase: SHJG_3009; N-succinyldiaminopimelate aminotransferase: SHJG_5380.
7) N-Succinyl-LL-2,6-diaminoheptanedioate => LL-2,6-Diaminoheptanedioate. N-Succinyl-LL-2,6-diaminoheptanedioate + H2O <=> Succinate + LL-2,6-Diaminoheptanedioate (R02734, EC 3.5.1.18). Catalysed by succinyl-diaminopimelate desuccinylase: SHJG_6239.
8) LL-2,6-Diaminoheptanedioate <=> meso-2,6-Diaminoheptanedioate (R02735, EC 5.1.1.7). Catalysed by diaminopimelate epimerase: SHJG_6158, SHJG_6890.
9) meso-2,6-Diaminoheptanedioate => L-Lysine. meso-2,6-Diaminoheptanedioate <=> L-Lysine + CO2 (R00451, EC 4.1.1.20). Catalysed by diaminopimelate decarboxylase: SHJG_4539, SHJG_5919, SHJG_2391, SHJG_1911, SHJG_6434.

Further reactions:
* 2-Oxoadipate <=> L-2-Aminoadipate. L-2-Aminoadipate + 2-Oxoglutarate <=> 2-Oxoadipate + L-Glutamate (R01939, EC 2.6.1.39). Catalysed by 2-aminoadipate transaminase: SHJG_1715.
* N6-(L-1,3-Dicarboxypropyl)-L-lysine <=> L-Lysine. N6-(L-1,3-Dicarboxypropyl)-L-lysine + NAD+ + H2O <=> L-Lysine + 2-Oxoglutarate + NADH + H+ (R00715, EC 1.5.1.7). Catalysed by saccharopine dehydrogenase (NAD+, L-lysine forming): SHJG_7558.
* meso-2,6-Diaminoheptanedioate => UDP-N-acetylmuramoyl-L-alanyl-gamma-D-glutamyl-meso-2,6-diaminopimelate. ATP + UDP-N-acetylmuramoyl-L-alanyl-D-glutamate + meso-2,6-Diaminoheptanedioate <=> ADP + Orthophosphate + UDP-N-acetylmuramoyl-L-alanyl-gamma-D-glutamyl-meso-2,6-diaminopimelate (R02788, EC 6.3.2.13). Catalysed by UDP-N-acetylmuramoyl-L-alanyl-D-glutamate--2,6-diaminopimelate ligase: SHJG_3569.
* UDP-N-acetylmuramoyl-L-alanyl-gamma-D-glutamyl-meso-2,6-diaminopimelate => UDP-N-acetylmuramoyl-L-alanyl-D-glutamyl-6-carboxy-L-lysyl-D-alanyl-D-alanine. ATP + UDP-N-acetylmuramoyl-L-alanyl-gamma-D-glutamyl-meso-2,6-diaminopimelate + D-Alanyl-D-alanine <=> ADP + Orthophosphate + UDP-N-acetylmuramoyl-L-alanyl-D-glutamyl-6-carboxy-L-lysyl-D-alanyl-D-alanine (R04617, EC 6.3.2.10). Catalysed by UDP-N-acetylmuramoyl-tripeptide--D-alanyl-D-alanine ligase: SHJG_3568.
* L-Homoserine <=> L-Aspartate 4-semialdehyde. L-Homoserine + NAD+ <=> L-Aspartate 4-semialdehyde + NADH + H+ (R01773, EC 1.1.1.3). Catalysed by homoserine dehydrogenase: SHJG_6435.
* L-Homoserine <=> L-Aspartate 4-semialdehyde. L-Homoserine + NADP+ <=> L-Aspartate 4-semialdehyde + NADPH + H+ (R01775, EC 1.1.1.3). Catalysed by homoserine dehydrogenase: SHJG_6435.

Compounds on the reference map, across all species:
Acetyl-CoA; 2-Oxoglutarate; L-Lysine; L-Aspartate; L-Homoserine; 2-Oxoadipate; L-Aspartate 4-semialdehyde; N6-(L-1,3-Dicarboxypropyl)-L-lysine; LL-2,6-Diaminoheptanedioate; meso-2,6-Diaminoheptanedioate; L-2-Aminoadipate; (R)-2-Hydroxybutane-1,2,4-tricarboxylate; 4-Phospho-L-aspartate; L-2-Amino-6-oxoheptanedioate; 2,3,4,5-Tetrahydrodipicolinate; (Z)-But-1-ene-1,2,4-tricarboxylate; L-2-Aminoadipate 6-semialdehyde; N6-Acetyl-LL-2,6-diaminoheptanedioate; N-Succinyl-LL-2,6-diaminoheptanedioate; N-Succinyl-2-L-amino-6-oxoheptanedioate; UDP-N-acetylmuramoyl-L-alanyl-gamma-D-glutamyl-meso-2,6-diaminopimelate; UDP-N-acetylmuramoyl-L-alanyl-D-glutamyl-6-carboxy-L-lysyl-D-alanyl-D-alanine; alpha-Aminoadipoyl-S-acyl enzyme; N-Acetyl-L-2-amino-6-oxopimelate; L-2-Aminoadipate adenylate; Homoisocitrate; L-Pyrrolysine; LysW-gamma-L-alpha-aminoadipate; LysW-gamma-L-alpha-aminoadipyl 6-phosphate; LysW-gamma-L-alpha-aminoadipate 6-semialdehyde; LysW-gamma-L-lysine; (2S,4S)-4-Hydroxy-2,3,4,5-tetrahydrodipicolinate; (2R,3R)-3-Methylornithine; (2R,3R)-3-Methylornithinyl-N6-lysine; (2R,3R)-3-Methylglutamyl-5-semialdehyde-N6-lysine

Modules complete in this genome:
* Lysine biosynthesis, succinyl-DAP pathway, aspartate => lysine (M00016)

Related pathways:
* Glycolysis / Gluconeogenesis; Citrate cycle (TCA cycle); Alanine, aspartate and glutamate metabolism; Glycine, serine and threonine metabolism; Lysine degradation; Peptidoglycan biosynthesis; Pyruvate metabolism
